One subsystem of Eggerthella lenta DSM 11767 (maitevs/proyecto_redes), a genome-scale metabolic model of Eggerthella lenta: 19 reactions and 58 genes.
The model file names no subsystems; reactions are grouped by the subsystem or pathway that their identifiers have in BiGG, VMH, KEGG or MetaCyc, so a group may be only a fragment of its pathway.

- L-aspartate + GTP + IMP -> N6-(1,2-Dicarboxyethyl)-AMP + GDP + 2 H+ + phosphate in the cytosol. Adenylosuccinate Synthase (EC 6.3.4.4), encoded by Eggerthella_lenta_DSM11767_CDS_304 or Eggerthella_lenta_DSM11767_CDS_304_CDS.
- N6-(1,2-Dicarboxyethyl)-AMP <-> AMP + Fumarate in the cytosol. Adenylsuccinate lyase (EC 4.3.2.2), encoded by Eggerthella_lenta_DSM11767_CDS_1914_CDS or Eggerthella_lenta_DSM11767_CDS_1914 or Eggerthella_lenta_DSM11767_CDS_1914_CDS or Eggerthella_lenta_DSM11767_CDS_1914.
- (S)-2-[5-Amino-1-(5-phospho-D-ribosyl)imidazole-4-carboxamido]succinate <-> 5-Amino-1-(5-Phospho-D-ribosyl)imidazole-4-carboxamide + Fumarate in the cytosol. Adenylosuccinate lyase (EC 4.3.2.2), encoded by Eggerthella_lenta_DSM11767_CDS_1914_CDS or Eggerthella_lenta_DSM11767_CDS_1914 or Eggerthella_lenta_DSM11767_CDS_1914_CDS or Eggerthella_lenta_DSM11767_CDS_1914.
- 10-Formyltetrahydrofolate + 5-Amino-1-(5-Phospho-D-ribosyl)imidazole-4-carboxamide <-> 5-Formamido-1-(5-phospho-D-ribosyl)imidazole-4-carboxamide + 5,6,7,8-Tetrahydrofolate in the cytosol. Phosphoribosylaminoimidazolecarboxamide Formyltransferase (EC 2.1.2.3), encoded by (Eggerthella_lenta_DSM11767_CDS_2570 or Eggerthella_lenta_DSM11767_CDS_2570_CDS) and (Eggerthella_lenta_DSM11767_CDS_2570_CDS or Eggerthella_lenta_DSM11767_CDS_2570).
- H2O + IMP <-> 5-Formamido-1-(5-phospho-D-ribosyl)imidazole-4-carboxamide in the cytosol. IMP Cyclohydrolase (EC 2.1.2.3, 3.5.4.10), encoded by (Eggerthella_lenta_DSM11767_CDS_2570_CDS or Eggerthella_lenta_DSM11767_CDS_2570) and (Eggerthella_lenta_DSM11767_CDS_2570 or Eggerthella_lenta_DSM11767_CDS_2570_CDS).
- L-aspartate + Carbamoyl phosphate -> N-Carbamoyl-L-aspartate + H+ + phosphate in the cytosol. Aspartate carbamoyltransferase (EC 2.1.3.2), encoded by Eggerthella_lenta_DSM11767_CDS_1328 or Eggerthella_lenta_DSM11767_CDS_1328_CDS or Eggerthella_lenta_DSM11767_CDS_1319_CDS or Eggerthella_lenta_DSM11767_CDS_3090 or Eggerthella_lenta_DSM11767_CDS_2897_CDS or Eggerthella_lenta_DSM11767_CDS_3090_CDS or Eggerthella_lenta_DSM11767_CDS_1319 or Eggerthella_lenta_DSM11767_CDS_2897 or Eggerthella_lenta_DSM11767_CDS_3454_CDS or Eggerthella_lenta_DSM11767_CDS_3454 or Eggerthella_lenta_DSM11767_CDS_2905 or Eggerthella_lenta_DSM11767_CDS_3433 or Eggerthella_lenta_DSM11767_CDS_3433_CDS or Eggerthella_lenta_DSM11767_CDS_2905_CDS.
- (S)-dihydroorotate + H2O <-> N-Carbamoyl-L-aspartate + H+ in the cytosol. Dihydroorotase (EC 3.5.2.3), encoded by Eggerthella_lenta_DSM11767_CDS_1327_CDS or Eggerthella_lenta_DSM11767_CDS_1327.
- ATP-energy + L-glutamine + H2O + UTP -> ADP + CTP + L-glutamate + 2 H+ + phosphate in the cytosol. CTP Synthase (Glutamine) (EC 6.3.4.2), encoded by Eggerthella_lenta_DSM11767_CDS_844 or Eggerthella_lenta_DSM11767_CDS_844_CDS.
- (S)-dihydroorotate + Ubiquinone-8 -> Orotate + Ubiquinol-8 in the cytosol. Dihydoorotic acid dehydrogenase (quinone8), encoded by (Eggerthella_lenta_DSM11767_CDS_2165_CDS or Eggerthella_lenta_DSM11767_CDS_2165) and (Eggerthella_lenta_DSM11767_CDS_2166 or Eggerthella_lenta_DSM11767_CDS_2166_CDS).
- (S)-dihydroorotate + Menaquinone 8 -> Menaquinol 8 + Orotate in the cytosol. Dihydroorotic acid (menaquinone-8), encoded by (Eggerthella_lenta_DSM11767_CDS_2166 or Eggerthella_lenta_DSM11767_CDS_2166_CDS) and (Eggerthella_lenta_DSM11767_CDS_2165 or Eggerthella_lenta_DSM11767_CDS_2165_CDS).
- H2O + IMP + NAD+ -> H+ + NADH + Xanthosine 5-phosphate in the cytosol. IMP Dehydrogenase (EC 1.1.1.205), encoded by Eggerthella_lenta_DSM11767_CDS_1530 or Eggerthella_lenta_DSM11767_CDS_1530_CDS.
- ATP-energy + L-glutamine + H2O + Xanthosine 5-phosphate -> AMP + L-glutamate + GMP + 2 H+ + Diphosphate in the cytosol. GMP Synthase (EC 6.3.5.2), encoded by Eggerthella_lenta_DSM11767_CDS_573_CDS or Eggerthella_lenta_DSM11767_CDS_573 or Eggerthella_lenta_DSM11767_CDS_3129 or Eggerthella_lenta_DSM11767_CDS_3129_CDS or Eggerthella_lenta_DSM11767_CDS_185_CDS or Eggerthella_lenta_DSM11767_CDS_185.
- DATP + GMP <-> DADP + GDP in the cytosol. Guanylate kinase (GMPdATP) (EC 2.7.4.8), encoded by Eggerthella_lenta_DSM11767_CDS_2162_CDS or Eggerthella_lenta_DSM11767_CDS_2162.
- H+ + Orotidine 5-phosphate -> CO2 + UMP in the cytosol. Orotidine-5'-Phosphate Decarboxylase (EC 4.1.1.23), encoded by Eggerthella_lenta_DSM11767_CDS_2164_CDS or Eggerthella_lenta_DSM11767_CDS_2164.
- Alpha-D-ribose 5-phosphate + Uracil <-> H2O + Pseudouridine 5-phosphate in the cytosol. Pseudouridylate synthase, encoded by ((Eggerthella_lenta_DSM11767_CDS_1446_CDS or Eggerthella_lenta_DSM11767_CDS_1446) and (Eggerthella_lenta_DSM11767_CDS_3119 or Eggerthella_lenta_DSM11767_CDS_3119_CDS)) or ((Eggerthella_lenta_DSM11767_CDS_19 or Eggerthella_lenta_DSM11767_CDS_19_CDS) and unknown genes and (Eggerthella_lenta_DSM11767_CDS_218_CDS or Eggerthella_lenta_DSM11767_CDS_218) and unknown gene).
- L-glutamine + H2O + 5-Phospho-alpha-D-ribose 1-diphosphate -> L-glutamate + Diphosphate + 5-Phospho-beta-D-ribosylamine in the cytosol. Glutamine Phosphoribosyldiphosphate Amidotransferase (EC 2.4.2.14), encoded by Eggerthella_lenta_DSM11767_CDS_493_CDS or Eggerthella_lenta_DSM11767_CDS_493 or Eggerthella_lenta_DSM11767_CDS_2575 or Eggerthella_lenta_DSM11767_CDS_2575_CDS.
- 5-amino-1-(5-phospho-D-ribosyl)imidazole-4-carboxylate + L-aspartate + ATP-energy -> (S)-2-[5-Amino-1-(5-phospho-D-ribosyl)imidazole-4-carboxamido]succinate + ADP + H+ + phosphate in the cytosol. Phosphoribosylaminoimidazolesuccinocarboxamide synthase (EC 6.3.2.6), encoded by Eggerthella_lenta_DSM11767_CDS_1919 or Eggerthella_lenta_DSM11767_CDS_1919_CDS or Eggerthella_lenta_DSM11767_CDS_2574 or Eggerthella_lenta_DSM11767_CDS_2574_CDS.
- H2O + ATP-energy + L-glutamine + N2-Formyl-N1-(5-phospho-D-ribosyl)glycinamide -> 2 H+ + ADP + phosphate + L-glutamate + 2-(Formamido)-N1-(5-phospho-D-ribosyl)acetamidine in the cytosol. Phosphoribosylformylglycinamidine Synthase (EC 6.3.5.3), encoded by (Eggerthella_lenta_DSM11767_CDS_1922 or Eggerthella_lenta_DSM11767_CDS_1922_CDS) and (Eggerthella_lenta_DSM11767_CDS_1922_CDS or Eggerthella_lenta_DSM11767_CDS_1922) and unknown gene.
- ATP-energy + 2-(Formamido)-N1-(5-phospho-D-ribosyl)acetamidine -> ADP + phosphate + 5-amino-1-(5-phospho-D-ribosyl)imidazole in the cytosol. Phosphoribosylaminoimidazole synthase (EC 6.3.3.1), encoded by Eggerthella_lenta_DSM11767_CDS_2574_CDS or Eggerthella_lenta_DSM11767_CDS_2574 or Eggerthella_lenta_DSM11767_CDS_2574_CDS or Eggerthella_lenta_DSM11767_CDS_2574.

Genes: Eggerthella_lenta_DSM11767_CDS_1914_CDS, Eggerthella_lenta_DSM11767_CDS_1914, Eggerthella_lenta_DSM11767_CDS_304, Eggerthella_lenta_DSM11767_CDS_304_CDS, Eggerthella_lenta_DSM11767_CDS_1328, Eggerthella_lenta_DSM11767_CDS_1328_CDS, Eggerthella_lenta_DSM11767_CDS_1319_CDS, Eggerthella_lenta_DSM11767_CDS_3090, Eggerthella_lenta_DSM11767_CDS_2897_CDS, Eggerthella_lenta_DSM11767_CDS_3090_CDS, Eggerthella_lenta_DSM11767_CDS_1319, Eggerthella_lenta_DSM11767_CDS_2897, Eggerthella_lenta_DSM11767_CDS_3454_CDS, Eggerthella_lenta_DSM11767_CDS_3454, Eggerthella_lenta_DSM11767_CDS_2905, Eggerthella_lenta_DSM11767_CDS_3433, Eggerthella_lenta_DSM11767_CDS_3433_CDS, Eggerthella_lenta_DSM11767_CDS_2905_CDS, Eggerthella_lenta_DSM11767_CDS_844, Eggerthella_lenta_DSM11767_CDS_844_CDS, Eggerthella_lenta_DSM11767_CDS_2165_CDS, Eggerthella_lenta_DSM11767_CDS_2165, Eggerthella_lenta_DSM11767_CDS_2166, Eggerthella_lenta_DSM11767_CDS_2166_CDS, Eggerthella_lenta_DSM11767_CDS_1327_CDS, Eggerthella_lenta_DSM11767_CDS_1327, Eggerthella_lenta_DSM11767_CDS_2162_CDS, Eggerthella_lenta_DSM11767_CDS_2162, Eggerthella_lenta_DSM11767_CDS_573_CDS, Eggerthella_lenta_DSM11767_CDS_573, Eggerthella_lenta_DSM11767_CDS_3129, Eggerthella_lenta_DSM11767_CDS_3129_CDS, Eggerthella_lenta_DSM11767_CDS_185_CDS, Eggerthella_lenta_DSM11767_CDS_185, Eggerthella_lenta_DSM11767_CDS_1530, Eggerthella_lenta_DSM11767_CDS_1530_CDS, Eggerthella_lenta_DSM11767_CDS_2164_CDS, Eggerthella_lenta_DSM11767_CDS_2164, Eggerthella_lenta_DSM11767_CDS_1446_CDS, Eggerthella_lenta_DSM11767_CDS_1446, Eggerthella_lenta_DSM11767_CDS_3119, Eggerthella_lenta_DSM11767_CDS_3119_CDS, Eggerthella_lenta_DSM11767_CDS_19, Eggerthella_lenta_DSM11767_CDS_19_CDS, Eggerthella_lenta_DSM11767_CDS_218_CDS, Eggerthella_lenta_DSM11767_CDS_218, Eggerthella_lenta_DSM11767_CDS_2570, Eggerthella_lenta_DSM11767_CDS_2570_CDS, Eggerthella_lenta_DSM11767_CDS_493_CDS, Eggerthella_lenta_DSM11767_CDS_493, Eggerthella_lenta_DSM11767_CDS_2575, Eggerthella_lenta_DSM11767_CDS_2575_CDS, Eggerthella_lenta_DSM11767_CDS_2574_CDS, Eggerthella_lenta_DSM11767_CDS_2574, Eggerthella_lenta_DSM11767_CDS_1919, Eggerthella_lenta_DSM11767_CDS_1919_CDS, Eggerthella_lenta_DSM11767_CDS_1922, Eggerthella_lenta_DSM11767_CDS_1922_CDS

Subsystem: Purine and Pyrimidine Biosynthesis